Aminoacyl-tRNA biosynthesis in Methanohalobium evestigatum (strain DSM 3721 / OCM 161 / Z-7303)
Subsystem of Path2Models BMID000000140336, a genome-scale metabolic model of Methanohalobium evestigatum (strain DSM 3721 / OCM 161 / Z-7303). It holds 28 reactions and 52 genes.
The model assigns no subsystems; reactions are grouped by the KEGG pathway of their KEGG reaction, so a group may be only a fragment of its pathway. Arrows are two-way because the pipeline did not curate directions.

reaction | equation | compartment | EC | gene rule | PMID
MNXR55176_i: L-Cysteine:tRNA(Cys) ligase (AMP-forming) | H(+) + ATP + L-cysteine zwitterion + tRNA(Cys) ⇌ diphosphate(3-) + AMP + L-cysteinyl-tRNA(Cys) | intracellular | 6.1.1.16 | cysS or MetaCyc_GHG3_961_MONOMER | -
MNXR60854_i: O-phospho-L-seryl-tRNACys:hydrogen sulfide 2-aminopropanoate transferase | hydrogen sulfide + O-Phosphoseryl-tRNA(Cys) ⇌ phosphate + L-cysteinyl-tRNA(Cys) | intracellular | 2.5.1.73 | pscS | -
MNXR48752_i: L-glutamate:tRNA(Glu) ligase (AMP-forming) | ATP + L-glutamate + tRNA(Glu) ⇌ diphosphate(3-) + AMP + L-glutamyl-tRNA(Glu) | intracellular | 6.1.1.17, 6.1.1.24 | METEV_RS01055 or MetaCyc_GHG3_218_MONOMER | -
MNXR59559_i: Glu-tRNA(Gln):L-glutamine amido-ligase(ADP-forming) | H2O + ATP + L-glutamine zwitterion + L-glutamyl-tRNA(Glu) ⇌ 2 H(+) + ADP + L-glutamate + Gln-tRNA(Gln) + phosphate | intracellular | 6.3.5.7 | gatC or gatA or gatB or gatE or gatD or MetaCyc_GHG3_1065_MONOMER or MetaCyc_GHG3_1066_MONOMER or MetaCyc_GHG3_1067_MONOMER or MetaCyc_GHG3_1476_MONOMER or MetaCyc_GHG3_1622_MONOMER | -
MNXR35885_i: L-Glutamine:tRNA(Gln) ligase (AMP-forming) | H(+) + diphosphate(3-) + AMP + Gln-tRNA(Gln) ⇌ ATP + L-glutamine zwitterion + tRNA(Gln) | intracellular | 6.1.1.18 | - | -
MNXR36000_i: Asp-tRNA(Asn):L-glutamine amido-ligase (ADP-forming) | H2O + ATP + L-glutamine zwitterion + L-aspartyl-tRNA(Asn) ⇌ 2 H(+) + ADP + L-glutamate + Asn-tRNA(Asn) + phosphate | intracellular | 6.3.5.6 | gatC or gatA or gatB or MetaCyc_GHG3_1065_MONOMER or MetaCyc_GHG3_1066_MONOMER or MetaCyc_GHG3_1067_MONOMER or MetaCyc_GHG3_1476_MONOMER or MetaCyc_GHG3_1622_MONOMER | -
MNXR48605_i: L-Asparagine:tRNA(Asn) ligase (AMP-forming) | H(+) + diphosphate(3-) + AMP + Asn-tRNA(Asn) ⇌ L-asparagine zwitterion + ATP + tRNA(Asn) | intracellular | 6.1.1.22 | - | -
MNXR48604_i: L-Aspartate:tRNAAsp ligase (AMP-forming) | ATP + L-aspartate(1-) + tRNA(Asn) ⇌ diphosphate(3-) + AMP + L-aspartyl-tRNA(Asn) | intracellular | 6.1.1.-, 6.1.1.23 | MetaCyc_GHG3_1621_MONOMER | -
MNXR55086_i: L-Aspartate:tRNA(Asp) ligase (AMP-forming) | ATP + L-aspartate(1-) + tRNA(Asp) ⇌ diphosphate(3-) + AMP + L-aspartyl-tRNA(Asn) | intracellular | 6.1.1.12, 6.1.1.23 | aspS or MetaCyc_GHG3_1621_MONOMER | -
MNXR48610_i: L-Isoleucine:tRNA(Ile) ligase (AMP-forming) | H(+) + diphosphate(3-) + AMP + L-isoleucyl-tRNA(Ile) ⇌ L-isoleucine zwitterion + ATP + tRNA(Ile) | intracellular | 6.1.1.5 | ileS or MetaCyc_GHG3_1961_MONOMER | -
MNXR48609_i: L-Histidine:tRNA(His) ligase (AMP-forming) | H(+) + diphosphate(3-) + AMP + L-histidyl-tRNA(His) ⇌ L-histidine zwitterion + ATP + tRNA(His) | intracellular | 6.1.1.21 | hisS or MetaCyc_GHG3_210_MONOMER | -
MNXR48614_i: L-Phenylalanine:tRNA(Ala) ligase (AMP-forming) | H(+) + diphosphate(3-) + AMP + L-phenylalanyl-tRNA(Phe) ⇌ ATP + tRNA(Phe) + L-phenylalanine | intracellular | 6.1.1.20 | pheS or pheT or MetaCyc_GHG3_503_MONOMER or MetaCyc_GHG3_526_MONOMER | -
MNXR48603_i: L-Arginine:tRNA(Arg) ligase (AMP-forming) | 2 H(+) + diphosphate(3-) + AMP + Arg-tRNA(Arg) ⇌ ATP + L-argininium(1+) + tRNA(Arg) | intracellular | 6.1.1.19 | argS or MetaCyc_GHG3_8_MONOMER | -
MNXR48608_i: glycine:tRNA(Gly) ligase (AMP-forming) | H(+) + diphosphate(3-) + AMP + glycyl-tRNA(Gly) ⇌ glycine + ATP + tRNA(Gly) | intracellular | 6.1.1.14 | glyS or MetaCyc_GHG3_1755_MONOMER | -
MNXR48615_i: L-Serine:tRNA(Ser) ligase (AMP-forming) | H(+) + diphosphate(3-) + AMP + L-seryl-tRNA(Ser) ⇌ ATP + L-serine + tRNA(Ser) | intracellular | 6.1.1.11 | METEV_RS01035 or MetaCyc_GHG3_214_MONOMER | -
MNXR60695_i: L-serine:tRNASec ligase (AMP-forming) | H(+) + ATP + L-serine + tRNA(Sec) ⇌ diphosphate(3-) + AMP + L-seryl-tRNA(Sec) | intracellular | 6.1.1.11 | METEV_RS01035 or MetaCyc_GHG3_214_MONOMER | -
MNXR48613_i: L-Methionine:tRNAMet ligase (AMP-forming) | H(+) + diphosphate(3-) + AMP + Met-tRNA(Met) ⇌ ATP + L-methionine zwitterion + tRNA(Met) | intracellular | 6.1.1.10 | metG or MetaCyc_GHG3_2304_MONOMER | -
MNXR50045_i: L-Valine:tRNAVal ligase (AMP-forming) | H(+) + diphosphate(3-) + AMP + L-valyl-tRNA(Val) ⇌ L-valine zwitterion + ATP + tRNA(Val) | intracellular | 6.1.1.9 | METEV_RS01535 or MetaCyc_GHG3_315_MONOMER | -
MNXR39686_i: L-Alanine:tRNA(Ala) ligase (AMP-forming) | H(+) + diphosphate(3-) + AMP + Ala-tRNA(Ala) ⇌ ATP + L-alanine zwitterion + tRNA(Ala) | intracellular | 6.1.1.7 | alaS or MetaCyc_GHG3_1349_MONOMER | -
MNXR55679_i: L-Lysine:tRNALys ligase (AMP-forming) | H(+) + ATP + L-lysinium(1+) + MNXM95609 ⇌ diphosphate(3-) + AMP + L-lysyl-tRNA(Lys) | intracellular | 6.1.1.6 | lysS or MetaCyc_GHG3_1838_MONOMER | -
MNXR48611_i: L-Leucine:tRNA(Leu) ligase (AMP-forming) | H(+) + diphosphate(3-) + AMP + Leu-tRNA(Leu) ⇌ L-leucine zwitterion + ATP + tRNA(Leu) | intracellular | 6.1.1.4 | leuS or MetaCyc_GHG3_1986_MONOMER | -
MNXR48616_i: L-Threonine:tRNA(Thr) ligase (AMP-forming) | H(+) + diphosphate(3-) + AMP + L-threonyl-tRNA(Thr) ⇌ L-threonine zwitterion + ATP + tRNA(Thr) | intracellular | 6.1.1.3 | METEV_RS02415 or MetaCyc_GHG3_499_MONOMER | -
MNXR48617_i: L-Tryptophan -tRNA(Trp) ligase (AMP-forming) | H(+) + diphosphate(3-) + AMP + L-tryptophyl-tRNA(Trp) ⇌ ATP + tRNA(Trp) + L-tryptophan zwitterion | intracellular | 6.1.1.2 | METEV_RS02435 or MetaCyc_GHG3_504_MONOMER | -
MNXR39679_i: L-Tyrosine:tRNA(Tyr) ligase (AMP-forming) | H(+) + diphosphate(3-) + AMP + L-tyrosyl-tRNA(Tyr) ⇌ ATP + L-tyrosine zwitterion + tRNA(Tyr) | intracellular | 6.1.1.1 | METEV_RS06620 or MetaCyc_GHG3_1361_MONOMER | -
MNXR39691_i: L-proline:tRNA(Pro) ligase (AMP-forming) | H(+) + diphosphate(3-) + AMP + L-prolyl-tRNA(Pro) ⇌ L-proline + ATP + tRNA(Pro) | intracellular | 6.1.1.15 | proS or MetaCyc_GHG3_1965_MONOMER | -
MNXR48850_i: O-phospho-L-serine:tRNA(Cys) ligase (AMP-forming) | ATP + O-phospho-L-serine + tRNA(Cys) ⇌ diphosphate(3-) + AMP + O-Phosphoseryl-tRNA(Cys) | intracellular | 6.1.1.27 | sepS | -
MNXR60855_i: L-pyrrolysine:tRNA(Pyl) ligase (AMP-forming) | ATP + L-pyrrolysine + tRNA(Pyl) ⇌ diphosphate(3-) + AMP + L-pyrrolysyl-tRNA(Pyl) | intracellular | 6.1.1.26 | pylS or MetaCyc_GHG3_316_MONOMER | -
MNXR59509_i: L-Glutamate:tRNA(Gln) ligase (AMP-forming) | H(+) + ATP + tRNA(Gln) + L-glutamate ⇌ diphosphate(3-) + AMP + L-glutamyl-tRNA(Glu) | intracellular | 6.1.1.24 | - | -

Genes: METEV_RS01055, MetaCyc_GHG3_218_MONOMER, ileS, MetaCyc_GHG3_1961_MONOMER, hisS, MetaCyc_GHG3_210_MONOMER, pheS, pheT, MetaCyc_GHG3_503_MONOMER, MetaCyc_GHG3_526_MONOMER, argS, MetaCyc_GHG3_8_MONOMER, cysS, MetaCyc_GHG3_961_MONOMER, glyS, MetaCyc_GHG3_1755_MONOMER, aspS, MetaCyc_GHG3_1621_MONOMER, METEV_RS01035, MetaCyc_GHG3_214_MONOMER, metG, MetaCyc_GHG3_2304_MONOMER, METEV_RS01535, MetaCyc_GHG3_315_MONOMER, alaS, MetaCyc_GHG3_1349_MONOMER, lysS, MetaCyc_GHG3_1838_MONOMER, leuS, MetaCyc_GHG3_1986_MONOMER, METEV_RS02415, MetaCyc_GHG3_499_MONOMER, METEV_RS02435, MetaCyc_GHG3_504_MONOMER, METEV_RS06620, MetaCyc_GHG3_1361_MONOMER, proS, MetaCyc_GHG3_1965_MONOMER, gatC, gatA, gatB, gatE, gatD, MetaCyc_GHG3_1065_MONOMER, MetaCyc_GHG3_1066_MONOMER, MetaCyc_GHG3_1067_MONOMER, MetaCyc_GHG3_1476_MONOMER, MetaCyc_GHG3_1622_MONOMER, pscS, sepS, pylS, MetaCyc_GHG3_316_MONOMER